One subsystem of Lreu_from_iNF517_0531 (Lactobacillus_reuteri_MM41A_GEM), a genome-scale metabolic model of GEM for L.reuteri by templateiNF517: 3 reactions and 2 genes.
The model file names no subsystems; reactions are grouped by the subsystem or pathway that their identifiers have in BiGG, VMH, KEGG or MetaCyc, so a group may be only a fragment of its pathway.

1. Pyrimidine-nucleoside phosphorylase (cytosine), EC 2.4.2.2
   Cytosine + Alpha-D-Ribose 1-phosphate => Cytidine + Phosphate  (cytosol)
   Genes: MBLCLPDI_00119

2. ITP:cytidine 5'-phosphotransferase, EC 2.7.1.48
   Cytidine + ITP => CMP + H+ + IDP  (cytosol)
   Genes: MBLCLPDI_01350

3. Uridine kinase (ITP:Uridine), EC 2.7.1.48
   ITP + Uridine => H+ + IDP + UMP  (cytosol)
   Genes: MBLCLPDI_01350

Genes: MBLCLPDI_01350, MBLCLPDI_00119

Subsystem: Pyrimidine metabolism